One subsystem of Carnobacterium_maltaromaticum_A41_bc85__testmultiplegenomes.RAST.fbamodel (TheMEMOLab/SalmonMicrobialGenomeAtlas_SMGA), a genome-scale metabolic model of Carnobacterium maltaromaticum: 6 reactions and 11 genes.
The model file names no subsystems; reactions are grouped by the subsystem or pathway that their identifiers have in BiGG, VMH, KEGG or MetaCyc, so a group may be only a fragment of its pathway.

- CoA + 2-Oxobutyrate ⇌ Formate + Propionyl-CoA in the cytosol_0. propanoyl CoA formate C propanoyltransferase (EC 2.3.1.-, 2.3.1.54), encoded by Carnobacterium_maltaromaticum_A41_bc85__testmultiplegenomes.RAST.CDS.1917 or Carnobacterium_maltaromaticum_A41_bc85__testmultiplegenomes.RAST.CDS.1916.
- Phosphate + Propionyl-CoA ⇌ CoA + Propionyl phosphate in the cytosol_0. propanoyl CoA phosphate propanoyltransferase (EC 2.3.1.-, 2.3.1.222, 2.3.1.8), encoded by Carnobacterium_maltaromaticum_A41_bc85__testmultiplegenomes.RAST.CDS.707.
- Glycerone-phosphate → Phosphate + 2-Oxopropanal in the cytosol_0. glycerone phosphate phosphate lyase methylglyoxal forming (EC 4.2.3.3), encoded by Carnobacterium_maltaromaticum_A41_bc85__testmultiplegenomes.RAST.CDS.3297.
- NADPH + H+ + 2-Oxopropanal ⇌ NADP + Acetol in the cytosol_0. aldose reductase (methylglyoxal) (EC 1.1.1.-), encoded by Carnobacterium_maltaromaticum_A41_bc85__testmultiplegenomes.RAST.CDS.1292.
- Acetate + Acetoacetyl-CoA → Acetyl-CoA + Acetoacetate in the cytosol_0. Acetoacetyl-CoA:acetate CoA-transferase (EC 2.8.3.-, 2.8.3.8), encoded by Carnobacterium_maltaromaticum_A41_bc85__testmultiplegenomes.RAST.CDS.1044.
- NADH + H+ + Propanal ⇌ NAD + Optal in the cytosol_0. Propane-1,3-diol:NAD+ 1-oxidoreductase (EC 1.1.1.1, 1.1.1.202), encoded by Carnobacterium_maltaromaticum_A41_bc85__testmultiplegenomes.RAST.CDS.534 or Carnobacterium_maltaromaticum_A41_bc85__testmultiplegenomes.RAST.CDS.641 or Carnobacterium_maltaromaticum_A41_bc85__testmultiplegenomes.RAST.CDS.169 or Carnobacterium_maltaromaticum_A41_bc85__testmultiplegenomes.RAST.CDS.1774 or Carnobacterium_maltaromaticum_A41_bc85__testmultiplegenomes.RAST.CDS.2441.

Subsystem: Propanoate metabolism